One subsystem of EMBL GEMs Neisseria meningitidis MC58, a genome-scale metabolic model of Neisseria meningitidis MC58: 72 reactions and 32 genes.
The model file names no subsystems; reactions are grouped by the subsystem or pathway that their identifiers have in BiGG, VMH, KEGG or MetaCyc, so a group may be only a fragment of its pathway.

reaction | equation | compartment | EC | gene rule | PMID
Adenylate kinase | AMP + ATP ⇌ 2 ADP | cytosol | 2.7.4.3 | NP_273865.1 | -
ADPribose diphosphatase | ADPribose + H2O → AMP + 2 H+ + Alpha-D-Ribose 5-phosphate | cytosol | 3.6.1.13 | NP_274097.1 | -
Adenine phosphoribosyltransferase | Adenine + 5-Phospho-alpha-D-ribose 1-diphosphate → AMP + Diphosphate | cytosol | 2.4.2.8 | NP_274667.1 or NP_274906.1 | -
Ap4A synthetase | 2 ATP + H+ → P1,P4-Bis(5'-adenosyl) tetraphosphate + Diphosphate | cytosol | 2.7.7 | NP_274437.1 | -
Ap4A hydrolase | P1,P4-Bis(5'-adenosyl) tetraphosphate + H2O → 2 ADP + 2 H+ | cytosol | 3.6.1.41 | - | -
ATP amine hydrolysis (spontaneous) | ATP + H+ + H2O → ITP + Ammonium | cytosol | 3.5.4.18 | none (spontaneous) | -
Adentylate kinase (ITP) | AMP + ITP ⇌ ADP + IDP | cytosol | - | - | -
Nucleoside-triphosphatase (ITP) | H2O + ITP → H+ + IDP + Phosphate | cytosol | 3.6.1.5 | NP_273319.1 | -
Nucleoside triphosphate pyrophosphorylase (itp) | H2O + ITP → H+ + IMP + Diphosphate | cytosol | 3.6.1.8 | NP_273682.1 | -
5'-nucleotidase (IMP) | H2O + IMP → Inosine + Phosphate | cytosol | 3.1.3.5 | NP_274492.1 | -
Insosine kinase | ATP + Inosine → ADP + H+ + IMP | cytosol | 2.7.1.73 | - | -
Cytosine deaminase | Cytosine + H+ + H2O → Ammonium + Uracil | cytosol | 3.5.4.1 | NP_273972.1 | -
Deoxyuridine phosphorylase | Deoxyuridine + Phosphate ⇌ 2-Deoxy-D-ribose 1-phosphate + Uracil | cytosol | 2.4.2.4 | - | -
Purine-nucleoside phosphorylase (Deoxyguanosine) | Deoxyguanosine + Phosphate ⇌ 2-Deoxy-D-ribose 1-phosphate + Guanine | cytosol | 2.4.2.4 | - | -
Purine-nucleoside phosphorylase (Deoxyinosine) | Deoxyinosine + Phosphate ⇌ 2-Deoxy-D-ribose 1-phosphate + Hypoxanthine | cytosol | 2.4.2.4 | - | -
Hypoxanthine phosphoribosyltransferase (Hypoxanthine) | Hypoxanthine + 5-Phospho-alpha-D-ribose 1-diphosphate → IMP + Diphosphate | cytosol | 2.4.2.8 | NP_274906.1 or NP_275037.1 | -
Guanine phosphoribosyltransferase | Guanine + 5-Phospho-alpha-D-ribose 1-diphosphate → GMP + Diphosphate | cytosol | 2.4.2.8 | NP_274667.1 or NP_274906.1 or NP_275037.1 | -
Guanylate kinase (GMP:ATP) | ATP + GMP ⇌ ADP + GDP | cytosol | 2.7.4.8 | NP_274666.1 | -
5'-nucleotidase (GMP) | GMP + H2O → Guanosine + Phosphate | cytosol | 3.1.3.5 | NP_274492.1 | -
Guanosine kinase | ATP + Guanosine → ADP + GMP + H+ | cytosol | 2.7.1.73 | - | -
Uracil phosphoribosyltransferase | 5-Phospho-alpha-D-ribose 1-diphosphate + Uracil → Diphosphate + UMP | cytosol | 2.4.2.9 | NP_273816.1 | -
5'-nucleotidase (UMP) | H2O + UMP → Phosphate + Uridine | cytosol | 3.1.3.5 | NP_274492.1 | -
Uridine kinase  ATPUridine | ATP + Uridine → ADP + H+ + UMP | cytosol | 2.7.1.48 | - | -
UMP kinase | ATP + UMP ⇌ ADP + UDP | cytosol | 2.7.4.4 | NP_274319.1 or NP_275091.1 | -
Cytidylate kinase (CMP) | ATP + CMP ⇌ ADP + CDP | cytosol | 2.7.4.25 | NP_274319.1 | -
Nucleoside-diphosphate kinase (ATP:CDP) | ATP + CDP ⇌ ADP + CTP | cytosol | 2.7.4.6 | NP_274326.1 | -
Nucleoside-triphosphatase (CTP) | CTP + H2O → CDP + H+ + Phosphate | cytosol | 3.6.1.5 | NP_273319.1 | -
Ribonucleoside-diphosphate reductase (CDP) | CDP + Reduced thioredoxin → DCDP + H2O + Oxidized thioredoxin | cytosol | 1.17.4.1 | NP_274384.1 or (NP_274308.2 and NP_274311.1) or (NP_274308.2 and NP_274311.1 and NP_274384.1) or (NP_274308.2 and NP_274311.1 and NP_274842.1) | -
Cytidylate kinase (dCMP) | ATP + DCMP ⇌ ADP + DCDP | cytosol | 2.7.4.25 | NP_274319.1 | -
Nucleoside-diphosphate kinase (ATP:dCDP) | ATP + DCDP ⇌ ADP + DCTP | cytosol | 2.7.4.6 | NP_274326.1 | -
DCTP deaminase | DCTP + H+ + H2O → DUTP + Ammonium | cytosol | 3.5.4.13 | NP_273890.1 | -
DUTP diphosphatase | DUTP + H2O → DUMP + H+ + Diphosphate | cytosol | 3.6.1.23 | NP_273934.1 | -
5'-nucleotidase (dUMP) | DUMP + H2O → Deoxyuridine + Phosphate | cytosol | 3.1.3.89 | NP_274492.1 | -
Deoxyuridine kinase (ATP:Deoxyuridine) | ATP + Deoxyuridine → ADP + DUMP + H+ | cytosol | 2.7.1.21 | - | -
Thymidylate synthase | DUMP + 5,10-Methylenetetrahydrofolate → 7,8-Dihydrofolate + DTMP | cytosol | 2.1.1.45 | NP_274712.1 | -
DTMP kinase | ATP + DTMP ⇌ ADP + DTDP | cytosol | 2.7.4.9 | NP_273712.1 | -
Nucleoside-diphosphate kinase (ATP:dTDP) | ATP + DTDP ⇌ ADP + DTTP | cytosol | 2.7.4.6 | NP_274326.1 | -
5'-nucleotidase (dTMP) | DTMP + H2O → Phosphate + Thymidine | cytosol | 3.1.3.89 | NP_274492.1 | -
Thymidine kinase (ATP:thymidine) | ATP + Thymidine → ADP + DTMP + H+ | cytosol | 2.7.1.21 | - | -
Uridylate kinase (dUMP) | ATP + DUMP ⇌ ADP + DUDP | cytosol | 2.7.4.9 | NP_275091.1 | -
Nucleoside-diphosphate kinase (ATP:dUDP) | ATP + DUDP ⇌ ADP + DUTP | cytosol | 2.7.4.6 | NP_274326.1 | -
Nucleoside triphosphate pyrophosphorylase (dctp) | DCTP + H2O → DCMP + H+ + Diphosphate | cytosol | 3.6.1.65 | NP_273500.1 | -
5'-nucleotidase (dCMP) | DCMP + H2O → Deoxycytidine + Phosphate | cytosol | 3.1.3.89 | NP_274492.1 | -
Nucleoside triphosphate pyrophosphorylase (ctp) | CTP + H2O → CMP + H+ + Diphosphate | cytosol | 3.6.1.8 | NP_273500.1 | -
Diguanylate cyclase | 2 GTP → 2 Diphosphate + Cyclic diguanosine monophosphate | cytosol | - | NP_273472.1 or NP_273473.1 or NP_273638.1 or NP_273639.1 or NP_274613.1 | -
GTP amine hydrolysis (spontaneous) | GTP + H+ + H2O → Ammonium + XTP | cytosol | - | none (spontaneous) | -
Nucleoside triphosphate pyrophosphorylase (xtp) | H2O + XTP → H+ + Diphosphate + Xanthosine 5'-phosphate | cytosol | 3.6.1.66 | NP_273682.1 | -
5'-nucleotidase (XMP) | H2O + Xanthosine 5'-phosphate → Phosphate + Xanthosine | cytosol | 3.1.3.5 | NP_274492.1 | -
Linear diguanylate phosphodiesterase | H2O + 5-Phosphoguanylyl(3->5)guanosine → 2 GMP + H+ | cytosol | - | - | -
Nucleoside-diphosphate kinase (ATP:GDP) | ATP + GDP ⇌ ADP + GTP | cytosol | 2.7.4.6 | NP_274326.1 | -
Nucleoside-diphosphate kinase (ATP:UDP) | ATP + UDP ⇌ ADP + UTP | cytosol | 2.7.4.6 | NP_274326.1 | -
Nicotinate-nucleotide adenylyltransferase | ATP + H+ + Nicotinate D-ribonucleotide ⇌ Deamino-NAD+ + Diphosphate | cytosol | 2.7.7.18 | NP_275016.1 | -
5'-nucleotidase (CMP) | CMP + H2O → Cytidine + Phosphate | cytosol | 3.1.3.91 | NP_274492.1 | -
Cytidine kinase (GTP) | Cytidine + GTP → CMP + GDP + H+ | cytosol | 2.7.1.48 | - | -
5'-nucleotidase (AMP) | AMP + H2O → Adenosine + Phosphate | cytosol | 3.1.3.5 | NP_274492.1 | -
Nucleoside-triphosphatase (GTP) | GTP + H2O → GDP + H+ + Phosphate | cytosol | 3.6.5.6 | NP_273319.1 | -
Nucleoside triphosphate pyrophosphorylase (gtp) | GTP + H2O → GMP + H+ + Diphosphate | cytosol | 3.6.1.8 | NP_273500.1 | -
Ribonucleoside-diphosphate reductase (ADP) | ADP + Reduced thioredoxin → DADP + H2O + Oxidized thioredoxin | cytosol | 1.17.4.1 | NP_274384.1 or (NP_274308.2 and NP_274311.1) or (NP_274308.2 and NP_274311.1 and NP_274384.1) or (NP_274308.2 and NP_274311.1 and NP_274842.1) | -
Deoxyadenylate kinase | ATP + DAMP ⇌ ADP + DADP | cytosol | 2.7.4.3 | NP_273865.1 or NP_274265.1 | -
Nucleoside-diphosphate kinase (ATP:dADP) | ATP + DADP ⇌ ADP + DATP | cytosol | 2.7.4.6 | NP_274326.1 | -
DATP amine hydrolysis (spontaneous) | DATP + H+ + H2O → DITP + Ammonium | cytosol | - | none (spontaneous) | -
Nucleoside triphosphate pyrophosphorylase (ditp) | DITP + H2O → DIMP + H+ + Diphosphate | cytosol | 3.6.1.66 | NP_273682.1 | -
5'-nucleotidase (dIMP) | DIMP + H2O → Deoxyinosine + Phosphate | cytosol | - | NP_274492.1 | -
Nucleoside triphosphate pyrophosphorylase (datp) | DATP + H2O → DAMP + H+ + Diphosphate | cytosol | 3.6.1.19 | NP_273685.1 | -
5'-nucleotidase (dAMP) | DAMP + H2O → Deoxyadenosine + Phosphate | cytosol | 3.1.3.89 | NP_274492.1 | -
Ribonucleoside-diphosphate reductase (GDP) | GDP + Reduced thioredoxin → DGDP + H2O + Oxidized thioredoxin | cytosol | 1.17.4.1 | NP_274384.1 or (NP_274308.2 and NP_274311.1) or (NP_274308.2 and NP_274311.1 and NP_274384.1) or (NP_274308.2 and NP_274311.1 and NP_274842.1) | -
Deoxyguanylate kinase (dGMP:ATP) | ATP + DGMP ⇌ ADP + DGDP | cytosol | 2.7.4.8 | NP_274666.1 | -
Nucleoside-diphosphate kinase (ATP:dGDP) | ATP + DGDP ⇌ ADP + DGTP | cytosol | 2.7.4.6 | NP_274326.1 | -
Nucleoside triphosphate pyrophosphorylase (dgtp) | DGTP + H2O → DGMP + H+ + Diphosphate | cytosol | 3.6.1.19 | NP_273500.1 | -
5'-nucleotidase (dGMP) | DGMP + H2O → Deoxyguanosine + Phosphate | cytosol | 3.1.3.89 | NP_274492.1 | -
Ribonucleoside-diphosphate reductase (UDP) | Reduced thioredoxin + UDP → DUDP + H2O + Oxidized thioredoxin | cytosol | 1.17.4.1 | NP_274384.1 or (NP_274308.2 and NP_274311.1) or (NP_274308.2 and NP_274311.1 and NP_274384.1) or (NP_274308.2 and NP_274311.1 and NP_274842.1) | -
Xanthine phosphoribosyltransferase | 5-Phospho-alpha-D-ribose 1-diphosphate + Xanthine → Diphosphate + Xanthosine 5'-phosphate | cytosol | 2.4.2.8 | NP_274906.1 | -

Subsystem: Nucleotide Salvage Pathway